A KEGG organism pathway
Organism: Sulfitobacter sp. LC.270.F.C4 (Prokaryotes > Bacteria > Alphaproteobacteria > Sulfitobacter)
Genes are placed on KEGG's reference pathway by orthology. The organism may not use every step.
Only part of this genome's gene assignments is listed here.

## Reactions
* 2-Polyprenyl-6-hydroxyphenol => 2-Polyprenyl-6-methoxyphenol. 2-Polyprenyl-6-hydroxyphenol + S-Adenosyl-L-methionine <=> 2-Polyprenyl-6-methoxyphenol + S-Adenosyl-L-homocysteine (R08769, EC 2.1.1.222). Catalysed by 2-polyprenyl-6-hydroxyphenyl methylase / 3-demethylubiquinone-9 3-methyltransferase: ubiG (R1T45_05510).
* 3-Demethylubiquinol => Ubiquinol. S-Adenosyl-L-methionine + 3-Demethylubiquinol <=> S-Adenosyl-L-homocysteine + Ubiquinol (R12657, EC 2.1.1.64). Catalysed by 2-polyprenyl-6-hydroxyphenyl methylase / 3-demethylubiquinone-9 3-methyltransferase: ubiG.

This pathway is Ubiquinone and other terpenoid-quinone biosynthesis - Sulfitobacter sp. LC.270.F.C4.
KEGG pathway slcz00130
Class: Metabolism > Metabolism of cofactors and vitamins

Ubiquinone (UQ), also called coenzyme Q, and plastoquinone (PQ) are electron carriers in oxidative phosphorylation and photosynthesis, respectively. The quinoid nucleus of ubiquinone is derived from the shikimate pathway; 4-hydroxybenzoate is directly formed from chorismate in bacteria, while it can be formed from either chorismate or tyrosine in yeast. The following biosynthesis of terpenoid moiety involves reactions of prenylation, decarboxylation, and three hydroxylations alternating with three methylations. The order of these reactions are somewhat different between bacteria and yeast. Phylloquinone (vitamin K1), menaquinone (vitamin K2), and tocopherol (vitamin E) are fat-soluble vitamins. Phylloquinone is a compound present in all photosynthetic plants serving as a cofactor for photosystem I-mediated electron transport. Menaquinone is an obligatory component of the electron-transfer pathway in bacteria.
